A KEGG organism pathway
Organism: Colwellia sp. PAMC 20917 (Prokaryotes > Bacteria > other Gammaproteobacteria > Colwellia)
Derived from the reference map by orthology, which does not show that the pathway is active here.

Reactions:
Chloroacetaldehyde => Chloroacetic acid. Chloroacetaldehyde + NAD+ + H2O <=> Chloroacetic acid + NADH + H+ (R05286, EC 1.2.1.3). Catalysed by aldehyde dehydrogenase (NAD+): A3Q34_02425, A3Q34_17635.
trans-3-Chloro-2-propene-1-ol => trans-3-Chloroallyl aldehyde. trans-3-Chloro-2-propene-1-ol + NAD+ <=> trans-3-Chloroallyl aldehyde + NADH + H+ (R05233, EC 1.1.1.1). Catalysed by S-(hydroxymethyl)glutathione dehydrogenase / alcohol dehydrogenase: A3Q34_05885, A3Q34_11275; alcohol dehydrogenase, propanol-preferring: A3Q34_04260.
trans-3-Chloroallyl aldehyde => trans-3-Chloroacrylic acid. trans-3-Chloroallyl aldehyde + H2O <=> trans-3-Chloroacrylic acid + 2 H+ (R05237, EC 1.2.1.3). Catalysed by aldehyde dehydrogenase (NAD+): A3Q34_02425, A3Q34_17635.
cis-3-Chloro-2-propene-1-ol => cis-3-Chloroallyl aldehyde. cis-3-Chloro-2-propene-1-ol + NAD+ <=> cis-3-Chloroallyl aldehyde + NADH + H+ (R05234, EC 1.1.1.1). Catalysed by S-(hydroxymethyl)glutathione dehydrogenase / alcohol dehydrogenase: A3Q34_05885, A3Q34_11275; alcohol dehydrogenase, propanol-preferring: A3Q34_04260.
cis-3-Chloroallyl aldehyde => cis-3-Chloroacrylic acid. cis-3-Chloroallyl aldehyde + H2O <=> cis-3-Chloroacrylic acid + 2 H+ (R05238, EC 1.2.1.3). Catalysed by aldehyde dehydrogenase (NAD+): A3Q34_02425, A3Q34_17635.

This pathway is Chloroalkane and chloroalkene degradation - Colwellia sp. PAMC 20917.
KEGG pathway coz00625
Class: Metabolism > Xenobiotics biodegradation and metabolism
